A KEGG organism pathway
Organism: Helicobacter pylori Rif2 (Prokaryotes > Bacteria > Campylobacterota > Helicobacter)
Genes are placed on KEGG's reference pathway by orthology. The organism may not use every step.
Only part of this genome's gene assignments is listed here.

## Reaction sequence 1 (genes listed for only part of it)
(1) L-Aspartate => 4-Phospho-L-aspartate. ATP + L-Aspartate <=> ADP + 4-Phospho-L-aspartate (R00480, EC 2.7.2.4). Catalysed by aspartate kinase: C730_06355.
(2) 4-Phospho-L-aspartate => L-Aspartate 4-semialdehyde. L-Aspartate 4-semialdehyde + Orthophosphate + NADP+ <=> 4-Phospho-L-aspartate + NADPH + H+ (R02291, EC 1.2.1.11). Catalysed by aspartate-semialdehyde dehydrogenase: C730_06160.
(3) L-Aspartate 4-semialdehyde => (2S,4S)-4-Hydroxy-2,3,4,5-tetrahydrodipicolinate. L-Aspartate 4-semialdehyde + Pyruvate <=> (2S,4S)-4-Hydroxy-2,3,4,5-tetrahydrodipicolinate + H2O (R10147, EC 4.3.3.7). Catalysed by 4-hydroxy-tetrahydrodipicolinate synthase: C730_05245.
(4) (2S,4S)-4-Hydroxy-2,3,4,5-tetrahydrodipicolinate => 2,3,4,5-Tetrahydrodipicolinate. 2,3,4,5-Tetrahydrodipicolinate + NAD+ + H2O <=> (2S,4S)-4-Hydroxy-2,3,4,5-tetrahydrodipicolinate + NADH + H+ (R04198, EC 1.17.1.8). Catalysed by 4-hydroxy-tetrahydrodipicolinate reductase: C730_02620. Alternatively: 2,3,4,5-Tetrahydrodipicolinate + NADP+ + H2O <=> (2S,4S)-4-Hydroxy-2,3,4,5-tetrahydrodipicolinate + NADPH + H+ (R04199, EC 1.17.1.8). Catalysed by 4-hydroxy-tetrahydrodipicolinate reductase: C730_02620.
(5) 2,3,4,5-Tetrahydrodipicolinate => N-Succinyl-2-L-amino-6-oxoheptanedioate. Succinyl-CoA + 2,3,4,5-Tetrahydrodipicolinate + H2O <=> CoA + N-Succinyl-2-L-amino-6-oxoheptanedioate (R04365, EC 2.3.1.117). Catalysed by 2,3,4,5-tetrahydropyridine-2,6-dicarboxylate N-succinyltransferase: C730_03245.
(6) N-Succinyl-2-L-amino-6-oxoheptanedioate <=> N-Succinyl-LL-2,6-diaminoheptanedioate. Reaction R04475.
(7) N-Succinyl-LL-2,6-diaminoheptanedioate => LL-2,6-Diaminoheptanedioate. N-Succinyl-LL-2,6-diaminoheptanedioate + H2O <=> Succinate + LL-2,6-Diaminoheptanedioate (R02734, EC 3.5.1.18). Catalysed by succinyl-diaminopimelate desuccinylase: C730_01065.
(8) LL-2,6-Diaminoheptanedioate <=> meso-2,6-Diaminoheptanedioate (R02735, EC 5.1.1.7). Catalysed by diaminopimelate epimerase: dapF (C730_02925).
(9) meso-2,6-Diaminoheptanedioate => L-Lysine. meso-2,6-Diaminoheptanedioate <=> L-Lysine + CO2 (R00451, EC 4.1.1.20). Catalysed by diaminopimelate decarboxylase: C730_01465.

## Further reactions
* meso-2,6-Diaminoheptanedioate => UDP-N-acetylmuramoyl-L-alanyl-gamma-D-glutamyl-meso-2,6-diaminopimelate. ATP + UDP-N-acetylmuramoyl-L-alanyl-D-glutamate + meso-2,6-Diaminoheptanedioate <=> ADP + Orthophosphate + UDP-N-acetylmuramoyl-L-alanyl-gamma-D-glutamyl-meso-2,6-diaminopimelate (R02788, EC 6.3.2.13). Catalysed by UDP-N-acetylmuramoyl-L-alanyl-D-glutamate--2,6-diaminopimelate ligase: murE (C730_07745).
* UDP-N-acetylmuramoyl-L-alanyl-gamma-D-glutamyl-meso-2,6-diaminopimelate => UDP-N-acetylmuramoyl-L-alanyl-D-glutamyl-6-carboxy-L-lysyl-D-alanyl-D-alanine. ATP + UDP-N-acetylmuramoyl-L-alanyl-gamma-D-glutamyl-meso-2,6-diaminopimelate + D-Alanyl-D-alanine <=> ADP + Orthophosphate + UDP-N-acetylmuramoyl-L-alanyl-D-glutamyl-6-carboxy-L-lysyl-D-alanyl-D-alanine (R04617, EC 6.3.2.10). Catalysed by UDP-N-acetylmuramoyl-tripeptide--D-alanyl-D-alanine ligase: C730_03810.
* L-Homoserine <=> L-Aspartate 4-semialdehyde. L-Homoserine + NAD+ <=> L-Aspartate 4-semialdehyde + NADH + H+ (R01773, EC 1.1.1.3). Catalysed by homoserine dehydrogenase: C730_04220.
* L-Homoserine <=> L-Aspartate 4-semialdehyde. L-Homoserine + NADP+ <=> L-Aspartate 4-semialdehyde + NADPH + H+ (R01775, EC 1.1.1.3). Catalysed by homoserine dehydrogenase: C730_04220.

This pathway is Lysine biosynthesis - Helicobacter pylori Rif2.
KEGG pathway hei00300
Class: Metabolism > Amino acid metabolism
